AGORA2 Salmonella enterica subsp enterica serovar Montevideo str CT 02035321: Valine, leucine, and isoleucine metabolism
Organism: Salmonella enterica subsp enterica serovar Montevideo str CT 02035321
33 reactions and 32 genes.

1. acyl-CoA dehydrogenase (Isobutiryl-CoA), EC 1.3.8.1
   2 isobutyryl-CoA(4-) + O2 → 2 2-Methylprop-2-enoyl-CoA + 2 H2O  (cytosol)
   Genes: SEEM5321_RS12480

2. 2-Methylpropanoyl-coa[c]:(acceptor) 2,3-oxidoreductase, EC 1.3.8.1, 1.3.8.7, 1.3.99.12
   FAD + isobutyryl-CoA(4-) ⇌ 2-Methylprop-2-enoyl-CoA + FADH2  (cytosol)
   Genes: SEEM5321_RS00280

3. dihydroxy-acid dehydratase (2,3-dihydroxy-3-methylbutanoate), EC 4.2.1.9
   (R)-2,3-Dihydroxy-3-methylbutanoate → 3-methyl-2-oxobutanoate + H2O  (cytosol)
   Genes: 882860.3.3107.peg or 882860.3.4337.peg

4. 3-methyl-2-oxobutanoate synthase, EC 2.3.3.13, 4.1.3.12
   3-Carboxy-3-hydroxy-4-methylpentanoate + CoA + H+ ⇌ 3-methyl-2-oxobutanoate + Acetyl-CoA + H2O  (cytosol)
   Genes: 882860.3.2319.peg

5. Valine Transaminase, EC 2.6.1.42, 2.6.1.6
   2-Oxoglutarate + L-valine ⇌ 3-methyl-2-oxobutanoate + L-glutamate  (cytosol)
   Genes: 882860.3.4336_18.peg

6. Valine-pyruvate aminotransferase, reversible, EC 2.6.1.66
   Pyruvate + L-valine ⇌ 3-methyl-2-oxobutanoate + L-alanine  (cytosol)
   Genes: 882860.3.1626.peg

7. Isoleucine Transaminase, EC 2.6.1.42
   2-Oxoglutarate + L-isoleucine ⇌ 3-methyl-2-oxopentanoate + L-glutamate  (cytosol)
   Genes: 882860.3.4336_18.peg

8. 2-oxoisovalerate dehydrogenase (acylating; 3-methyl-2-oxopentanoate), EC 1.2.1.25
   3-methyl-2-oxopentanoate + CoA + NAD+ → 2-methylbutanoyl-CoA(4-) + CO2 + NADH  (cytosol)

9. (S)-2-methylbutanoyl-coa[c]:acceptor 2,3-oxidoreductase, EC 1.3.8.1, 1.3.8.7, 1.3.99.12
   2-methylbutanoyl-CoA(4-) + FAD ⇌ 2-methylcrotonoyl-CoA(4-) + FADH2  (cytosol)
   Genes: SEEM5321_RS00280

10. (S)-2-methylbutanoyl-CoA:oxygen 2,3-oxidoreductase, EC 1.3.8.1
   2 2-methylbutanoyl-CoA(4-) + O2 → 2 2-methylcrotonoyl-CoA(4-) + 2 H2O  (cytosol)
   Genes: SEEM5321_RS12480

11. Leucine Transaminase, EC 2.6.1.42, 2.6.1.6, 2.6.1.67
   2-Oxoglutarate + L-leucine ⇌ 4-methyl-2-oxopentanoate + L-glutamate  (cytosol)
   Genes: 882860.3.4336_18.peg

12. 2-oxoisovalerate dehydrogenase (acylating; 4-methyl-2-oxopentaoate), EC 1.2.1.25
   4-methyl-2-oxopentanoate + CoA + NAD+ ⇌ CO2 + Isovaleryl-CoA + NADH  (cytosol)

13. 3 hydroxyisobutyrate dehydrogenase, EC 1.1.1.31
   3-hydroxy-2-methylpropanoate + NAD+ → 2-methyl-3-oxopropanoate + H+ + NADH  (cytosol)
   Genes: SEEM5321_RS21675 or SEEM5321_RS17175

14. methylmalonate-semialdehyde dehydrogenase, EC 1.2.1.27
   2-methyl-3-oxopropanoate + CoA + NAD+ → CO2 + NADH + Propanoyl-CoA  (cytosol)
   Genes: SEEM5321_RS09960

15. (2R,3S)-3-methylmalate:NAD+ oxidoreductase
   D-erythro-3-Methylmalate + NAD+ → 2-Oxobutanoate + CO2 + NADH  (cytosol)
   Genes: 882860.3.2318.peg

16. (S)-2-Aceto-2-hydroxybutanoate pyruvate-lyase (carboxylating), EC 2.2.1.6
   2-Oxobutanoate + Hydroxy ethyl Thiamin diphosphate ⇌ (S)-2-Aceto-2-hydroxybutanoate + Thiamine diphosphate  (cytosol)
   Genes: 882860.3.2321_6.peg or 882860.3.2322_7.peg or 882860.3.3375_6.peg or 882860.3.3376_7.peg or 882860.3.4334_6.peg or 882860.3.4335_7.peg

17. (S)-2-Aceto-2-hydroxybutanoate isomerase, EC 1.1.1.86, 5.4.99.3
   (S)-2-Aceto-2-hydroxybutanoate ⇌ (R)-3-Hydroxy-3-methyl-2-oxopentanoate  (cytosol)
   Genes: SEEM5321_RS21325

18. (R)-2,3-Dihydroxy-3-methylpentanoate:NADP+ oxidoreductase, EC 1.1.1.86
   (R)-2,3-Dihydroxy-3-methylpentanoate + NADP+ ⇌ (R)-3-Hydroxy-3-methyl-2-oxopentanoate + H+ + NADPH  (cytosol)
   Genes: SEEM5321_RS21325

19. ketol-acid reductoisomerase (2-Acetolactate), EC 1.1.1.86
   (S)-2-Aceto-2-hydroxybutanoate + H+ + NADPH ⇌ (R)-2,3-Dihydroxy-3-methylpentanoate + NADP+  (cytosol)
   Genes: 882860.3.4342.peg

20. Dihydroxy-acid dehydratase (2,3-dihydroxy-3-methylpentanoate), EC 4.2.1.9
   (R)-2,3-Dihydroxy-3-methylpentanoate → 3-methyl-2-oxopentanoate + H2O  (cytosol)
   Genes: 882860.3.3107.peg or 882860.3.4337.peg

21. pyruvatethiamin diphosphate acetaldehydetransferase, EC 2.2.1.6
   H+ + Pyruvate + Thiamine diphosphate → CO2 + Hydroxy ethyl Thiamin diphosphate  (cytosol)
   Genes: SEEM5321_RS17645 or ((SEEM5321_RS11455 or SEEM5321_RS16570 or SEEM5321_RS21285) and (SEEM5321_RS21280 or SEEM5321_RS16565 or SEEM5321_RS11450)) or SEEM5321_RS11630

22. 2-Acetolactate pyruvate-lyase (carboxylating), EC 2.2.1.6
   (S)-2-Acetolactate + Thiamine diphosphate ⇌ Hydroxy ethyl Thiamin diphosphate + Pyruvate  (cytosol)
   Genes: 882860.3.2321_6.peg or 882860.3.2322_7.peg or 882860.3.3375_6.peg or 882860.3.3376_7.peg or 882860.3.4334_6.peg or 882860.3.4335_7.peg

23. Lipoamide synthase, EC 1.2.4.1
   S-Acetyldihydrolipoamide + Thiamine diphosphate → Hydroxy ethyl Thiamin diphosphate + lipoamide  (cytosol)
   Genes: SEEM5321_RS11630

24. 3-isopropylmalate dehydrogenase (EC 1.1.1.85)
   3-Carboxy-2-hydroxy-4-methylpentanoate + NAD+ ⇌ 3-Carboxy-4-methyl-2-oxopentanoate + H+ + NADH  (cytosol)
   Genes: 882860.3.2318.peg

25. 2-Oxo-4-methyl-3-carboxypentanoate decarboxylation, EC 1.1.1.85
   3-Carboxy-4-methyl-2-oxopentanoate + H+ → 4-methyl-2-oxopentanoate + CO2  (cytosol)

26. 3-isopropylmalate dehydratase, EC 4.2.1.33
   3-Carboxy-2-hydroxy-4-methylpentanoate ⇌ 2-Isopropylmaleate + H2O  (cytosol)
   Genes: 882860.3.2316_16.peg or 882860.3.2317_15.peg

27. 2-isopropylmalate hydratase, EC 4.2.1.33
   2-Isopropylmaleate + H2O ⇌ 3-Carboxy-3-hydroxy-4-methylpentanoate  (cytosol)
   Genes: 882860.3.2316_16.peg or 882860.3.2317_15.peg

28. ketol-acid reductoisomerase (2,3-dihydroxy-3-methylbutanoate), EC 1.1.1.86
   (R)-2,3-Dihydroxy-3-methylbutanoate + NADP+ ⇌ (S)-2-Acetolactate + H+ + NADPH  (cytosol)
   Genes: 882860.3.4342.peg

29. (S)-2-Acetolactate isomerase, EC 5.4.99.3, 1.1.1.86
   (S)-2-Acetolactate ⇌ 2-Oxo-3-hydroxyisovalerate  (cytosol)
   Genes: 882860.3.4342.peg

30. ketol-acid reductoisomerase (2,3-dihydroxy-3-methylbutanoate), EC 1.1.1.86
   (R)-2,3-Dihydroxy-3-methylbutanoate + NADP+ ⇌ 2-Oxo-3-hydroxyisovalerate + H+ + NADPH  (cytosol)
   Genes: 882860.3.4342.peg

31. 2-Methylacetyl-CoA thiolase, EC 2.3.1.16
   2-methylacetoacetyl-CoA(4-) + CoA → Acetyl-CoA + Propanoyl-CoA  (cytosol)
   Genes: SEEM5321_RS21670 or SEEM5321_RS17180

32. methylmalonate-semialdehyde dehydrogenase (propanol), EC 1.2.1.27
   CoA + NAD+ + Propanal → H+ + NADH + Propanoyl-CoA  (cytosol)
   Genes: SEEM5321_RS01890

33. methylmalonate-semialdehyde dehydrogenase (malonic semialdehyde), EC 1.2.1.27
   CoA + 3-oxopropanoate + NAD+ → Acetyl-CoA + CO2 + NADH  (cytosol)
   Genes: SEEM5321_RS09960